Phenylalanine, tyrosine and tryptophan biosynthesis in an organism or community that the file does not name
Subsystem of gapfilled_cpd15352_c0 (C-CoMP-STC/GEM-mit1002), a genome-scale metabolic model of an organism or community that the file does not name. It holds 20 reactions and 17 genes.
The model file names no subsystems; reactions are grouped by the subsystem or pathway that their identifiers have in BiGG, VMH, KEGG or MetaCyc, so a group may be only a fragment of its pathway.

1. ATP:shikimate 3-phosphotransferase, EC 2.7.1.71
   ATP + Shikimate => ADP + H+ + 3-phosphoshikimate  (cytosol)
   Genes: 432

2. Phosphoenolpyruvate:3-phosphoshikimate 5-O-(1-carboxyvinyl)-transferase, EC 2.5.1.19
   Phosphoenolpyruvate + 3-phosphoshikimate <=> Phosphate + 5-O--1-Carboxyvinyl-3-phosphoshikimate  (cytosol)
   Genes: 1275 or 2106

3. 5-O-(1-Carboxyvinyl)-3-phosphoshikimate phosphate-lyase (chorismate-forming), EC 4.2.3.5
   5-O--1-Carboxyvinyl-3-phosphoshikimate => Phosphate + Chorismate  (cytosol)
   Genes: 1194

4. Chorismate pyruvate-lyase (amino-accepting), EC 4.1.3.27
   L-Glutamine + Chorismate => Pyruvate + L-Glutamate + H+ + Anthranilate  (cytosol)
   Genes: 1377 and 1376

5. N-(5-Phospho-D-ribosyl)anthranilate:pyrophosphate phosphoribosyl-transferase, EC 2.4.2.18
   Anthranilate + PRPP => PPi + H+ + N-5-phosphoribosyl-anthranilate  (cytosol)
   Genes: 1375

6. N-(5-Phospho-beta-D-ribosyl)anthranilate ketol-isomerase, EC 5.3.1.24
   N-5-phosphoribosyl-anthranilate <=> 1-(2-carboxyphenylamino)-1-deoxyribulose 5-phosphate  (cytosol)
   Genes: 1374

7. 1-(2-Carboxyphenylamino)-1-deoxy-D-ribulose-5-phosphate carboxy-lyase(cyclizing), EC 4.1.1.48
   H+ + 1-(2-carboxyphenylamino)-1-deoxyribulose 5-phosphate => H2O + CO2 + Indoleglycerol phosphate  (cytosol)
   Genes: 1374

8. (1S,2R)-1-C-(indol-3-yl)glycerol 3-phosphate D-glyceraldehyde-3-phosphate-lyase, EC 4.1.2.8, 4.2.1.20
   Indoleglycerol phosphate <=> Glyceraldehyde3-phosphate + indol  (cytosol)
   Genes: 1373 and 1372

9. L-serine hydro-lyase (adding indole; L-tryptophan-forming), EC 4.2.1.122, 4.2.1.20
   L-Serine + indol => H2O + L-Tryptophan  (cytosol)
   Genes: 1373 and 1372

10. Chorismate pyruvatemutase, EC 5.4.99.5
   Chorismate => Prephenate  (cytosol)
   Genes: 1276 or 1275 or 1276

11. Prephenate:NAD+ oxidoreductase(decarboxylating), EC 1.3.1.12
   NAD + Prephenate => NADH + CO2 + p-hydroxyphenylpyruvate  (cytosol)
   Genes: 1275 or 2106

12. Prephenate:NADP+ oxidoreductase(decarboxylating), EC 1.3.1.13
   NADP + Prephenate => NADPH + CO2 + p-hydroxyphenylpyruvate  (cytosol)
   Genes: 1275

13. prephenate hydro-lyase (decarboxylating; phenylpyruvate-forming), EC 4.2.1.51, 4.2.1.91
   H+ + Prephenate => H2O + CO2 + Phenylpyruvate  (cytosol)
   Genes: 1276 or 1276 or 1275

14. chorismate pyruvate-lyase (amino-accepting; anthranilate-forming), EC 4.1.3.27
   NH3 + Chorismate => H2O + Pyruvate + H+ + Anthranilate  (cytosol)
   Genes: 1377 and 1376

15. Shikimate:NADP+ 3-oxidoreductase, EC 1.1.1.25, 1.1.1.282
   NADP + Shikimate <=> NADPH + H+ + 3-Dehydroshikimate  (cytosol)
   Genes: 28

16. 3-Dehydroshikimate hydro-lyase, EC 4.2.1.118
   3-Dehydroshikimate => H2O + Protocatechuate  (cytosol)
   Genes: 1984

17. Phosphoenolpyruvate:D-erythrose-4-phosphate C-(1-carboxyvinyl)transferase (phosphate hydrolysing, 2-carboxy-2-oxoethyl-forming), EC 2.5.1.54, 4.1.2.15
   H2O + Phosphoenolpyruvate + D-Erythrose4-phosphate => Phosphate + DAHP  (cytosol)
   Genes: 1343 and 1274

18. 2-Dehydro-3-deoxy-D-arabino-heptonate 7-phosphate phosphate-lyase (cyclyzing), EC 4.2.3.4
   DAHP => Phosphate + 5-Dehydroquinate  (cytosol)
   Genes: 431

19. 3-Dehydroquinate hydro-lyase, EC 4.2.1.10
   5-Dehydroquinate => H2O + 3-Dehydroshikimate  (cytosol)
   Genes: 3820

20. L-arogenate:NAD+ oxidoreductase, EC 1.3.1.43, 1.3.1.79
   NAD + Pretyrosine => NADH + CO2 + L-Tyrosine  (cytosol)
   Genes: 1275